Lipopolysaccharide biosynthesis in Escherichia coli W
Subsystem of AGORA2 Escherichia coli W, a genome-scale metabolic model of Escherichia coli W, version 2.01. It holds 30 reactions and 20 genes.

1. 3-deoxy-D-manno-octulosonic-acid 8-phosphate synthease, reversible (KDOPSr), EC 2.5.1.55
   D-Arabinose 5-phosphate + H2O + Phosphoenolpyruvate <=> 3-Deoxy-D-manno-octulosonate 8-phosphate + phosphate  (cytosol)
   Genes: WFL_RS06685

2. 3-deoxy-manno-octulosonate-8-phosphatase (KDOPP), EC 3.1.3.45
   H2O + 3-Deoxy-D-manno-octulosonate 8-phosphate => 3-Deoxy-D-manno-2-octulosonate + phosphate  (cytosol)
   Genes: WFL_RS17765

3. 3-deoxy-manno-octulosonate cytidylyltransferase (KDOCT2), EC 2.7.7.38
   CTP + 3-Deoxy-D-manno-2-octulosonate => CMP-3-deoxy-D-manno-octulosonate + Diphosphate  (cytosol)
   Genes: WFL_RS05225

4. 3-deoxy-D-manno-octulosonic acid transferase (CDOSKT), EC 2.4.99.13
   CMP-3-deoxy-D-manno-octulosonate + KDO-lipid IV(A) <=> CMP + H+ + KDO(2)-lipid IV(A)  (cytosol)

5. Endotoxin Synthesis (lauroyl transferase) (EDTXS1), EC 2.3.1.-
   Dodecanoyl-ACP (n-C12:0ACP) + KDO(2)-lipid IV(A) => acyl carrier protein + KDO(2)-lipid IV(A) with laurate  (cytosol)
   Genes: WFL_RS13425 or WFL_RS10400 or WFL_RS05955

6. Endotoxin Synthesis (myristoyl transferase) (EDTXS2), EC 2.3.1.-
   KDO(2)-lipid IV(A) with laurate + Myristoyl-ACP (n-C14:0ACP) => acyl carrier protein + KDO(2)-lipid (A)  (cytosol)

7. heptosyltransferase I (LPS core synthesis) (HEPT1), EC 2.4.1.-
   ADP-L-glycero-D-manno-heptose + KDO(2)-lipid (A) => ADP + H+ + heptosyl-kdo2-lipidA  (cytosol)
   Genes: WFL_RS19955

8. heptosyltransferase II (LPS core synthesis) (HEPT2), EC 2.4.1.-
   ADP-L-glycero-D-manno-heptose + heptosyl-kdo2-lipidA => ADP + H+ + heptosyl-heptosyl-kdo2-lipidA  (cytosol)
   Genes: WFL_RS19950

9. LPS heptose kinase I (LPS core synthesis) (HEPK1), EC 2.7.1.166
   ATP + heptosyl-heptosyl-kdo2-lipidA => ADP + H+ + phospho-heptosyl-heptosyl-kdo2-lipidA  (cytosol)
   Genes: WFL_RS19990

10. heptosyltransferase III (LPS core synthesis) (HEPT3), EC 2.4.1.-
   ADP-L-glycero-D-manno-heptose + phospho-heptosyl-heptosyl-kdo2-lipidA => ADP + H+ + heptosyl-phospho-heptosyl-heptosyl-kdo2-lipidA  (cytosol)
   Genes: WFL_RS20000

11. LPS heptose kinase II (LPS core synthesis) (HEPK2), EC 2.7.1.167
   ATP + heptosyl-phospho-heptosyl-heptosyl-kdo2-lipidA => ADP + H+ + phospho-heptosyl-phospho-heptosyl-heptosyl-kdo2-lipidA  (cytosol)
   Genes: WFL_RS19975

12. 3-deoxy-D-manno-octulosonic acid transferase III (LPS core biosynthesis) (MOAT3C), EC 2.4.99.12
   CMP-3-deoxy-D-manno-octulosonate + phospho-heptosyl-phospho-heptosyl-heptosyl-kdo2-lipidA => CMP + H+ + kdo-phospho-heptosyl-phospho-heptosyl-heptosyl-kdo2-lipidA  (cytosol)

13. rhamnosyltransferase I (LPS core biosynthesis) (RHAT1), EC 2.4.1.-
   dTDP-L-rhamnose + kdo-phospho-heptosyl-phospho-heptosyl-heptosyl-kdo2-lipidA => dTDP + H+ + inner core oligosaccharide lipid A (E coli)  (cytosol)

14. glucosyltransferase I (LPS core synthesis) (GLCTR1), EC 2.4.1.-
   inner core oligosaccharide lipid A (E coli) + UDPglucose => glucosyl-inner core oligosaccharide lipid A + H+ + UDP  (cytosol)
   Genes: WFL_RS19995

15. galactosyltransferase I (LPS core synthesis) (GALT1), EC 2.4.1.-
   glucosyl-inner core oligosaccharide lipid A + UDPglucose => galactosyl-glucosyl-inner core oligosaccharide lipid A + H+ + UDP  (cytosol)

16. glucosyltransferase II (LPS core synthesis) (GLCTR2), EC 2.4.1.-
   galactosyl-glucosyl-inner core oligosaccharide lipid A + UDPglucose => glucosyl-galactosyl-glucosyl-inner core oligosaccharide lipid A + H+ + UDP  (cytosol)

17. glucosyltransferase III (LPS core synthesis) (GLCTR3), EC 2.4.1.-
   glucosyl-galactosyl-glucosyl-inner core oligosaccharide lipid A + UDPglucose => glucosyl-glucosyl-galactosyl-glucosyl-inner core oligosaccharide lipid A + H+ + UDP  (cytosol)
   Genes: WFL_RS19970

18. heptosyltransferase IV (LPS core synthesis) (HEPT4), EC 2.4.1.56
   ADP-L-glycero-D-manno-heptose + glucosyl-glucosyl-galactosyl-glucosyl-inner core oligosaccharide lipid A => ADP + core oligosaccharide lipid A + H+  (cytosol)

19. 3-deoxy-D-manno-octulosonic acid transferase (MOAT), EC 2.4.99.12
   CMP-3-deoxy-D-manno-octulosonate + 2,3,23-Tetrakis(beta-hydroxymyristoyl)-D-glucosaminyl-1,6-beta-D-glucosamine 1,4-bisphosphate => CMP + H+ + KDO-lipid IV(A)  (cytosol)

20. sedoheptulose 7-phosphate isomerase (reversible) (S7PIr), EC 5.3.1.-
   Sedoheptulose 7-phosphate <=> D-Glycero-D-manno-heptose 7-phosphate  (cytosol)

21. D-glycero-D-manno-heptose 7-phosphate kinase (GMHEPK), EC 2.7.1.167, 2.7.7.70
   ATP + D-Glycero-D-manno-heptose 7-phosphate => ADP + D-Glycero-D-manno-heptose 1,7-bisphosphate + H+  (cytosol)

22. D-glycero-D-manno-heptose 1,7-bisphosphate phosphatase (GMHEPPA), EC 3.1.3.82, 3.1.3.83
   D-Glycero-D-manno-heptose 1,7-bisphosphate + H2O => D-Glycero-D-manno-heptose 1-phosphate + phosphate  (cytosol)
   Genes: WFL_RS01010

23. D-glycero-D-manno-hepose 1-phosphate adenyltransferase (GMHEPAT), EC 2.7.1.167, 2.7.7.70
   ATP + D-Glycero-D-manno-heptose 1-phosphate + H+ => ADP-D-glycero-D-manno-heptose + Diphosphate  (cytosol)

24. ADP-D-glycero-D-manno-heptose epimerase (AGMHE), EC 5.1.3.20
   ADP-D-glycero-D-manno-heptose => ADP-L-glycero-D-manno-heptose  (cytosol)
   Genes: WFL_RS19945

25. dTDP-4-dehydrorhamnose reductase, reversible (TDPDRRr), EC 1.1.1.133
   dTDP-4-dehydro-6-deoxy-L-mannose(2-) + H+ + NADPH <=> dTDP-L-rhamnose + NADP+  (cytosol)

26. UDP-3-O-acetylglucosamine deacetylase (UHGADA), EC 3.5.1.108
   H2O + UDP-3-O-(3-hydroxytetradecanoyl)-N-acetylglucosamine => Acetate + UDP-3-O-(3-hydroxytetradecanoyl)-D-glucosamine  (cytosol)
   Genes: WFL_RS00490

27. UDP-3-O-(3-hydroxymyristoyl)glucosamine acyltransferase (U23GAAT), EC 2.3.1.191
   (R)-3-Hydroxytetradecanoyl-[acyl-carrier protein] + UDP-3-O-(3-hydroxytetradecanoyl)-D-glucosamine => acyl carrier protein + H+ + UDP-2,3-bis(3-hydroxytetradecanoyl)glucosamine  (cytosol)
   Genes: WFL_RS00900

28. Lipid A disaccaride synthase (LPADSS), EC 2.4.1.182
   2,3-Bis(3-hydroxytetradecanoyl)-beta-D-glucosaminyl 1-phosphate + UDP-2,3-bis(3-hydroxytetradecanoyl)glucosamine => H+ + Lipid A Disaccharide + UDP  (cytosol)
   Genes: WFL_RS00915

29. Tetraacyldisaccharide 4kinase (TDSK), EC 2.7.1.130
   ATP + Lipid A Disaccharide => ADP + H+ + 2,3,23-Tetrakis(beta-hydroxymyristoyl)-D-glucosaminyl-1,6-beta-D-glucosamine 1,4-bisphosphate  (cytosol)
   Genes: WFL_RS05210

30. UDP-sugar hydrolase (USHD), EC 3.6.1.45
   H2O + UDP-2,3-bis(3-hydroxytetradecanoyl)glucosamine => 2 H+ + 2,3-Bis(3-hydroxytetradecanoyl)-beta-D-glucosaminyl 1-phosphate + UMP  (cytosol)
   Genes: WFL_RS03045

Genes: WFL_RS19945, WFL_RS13425, WFL_RS10400, WFL_RS05955, WFL_RS19995, WFL_RS19970, WFL_RS01010, WFL_RS19990, WFL_RS19975, WFL_RS19955, WFL_RS19950, WFL_RS20000, WFL_RS05225, WFL_RS17765, WFL_RS06685, WFL_RS00915, WFL_RS05210, WFL_RS00900, WFL_RS00490, WFL_RS03045